# 2-Oxocarboxylic acid metabolism - Porphyromonas gingivalis TDC60
KEGG pathway pgt01210
Organism: Porphyromonas gingivalis TDC60 (Prokaryotes > Bacteria > Bacteroidota > Porphyromonas)
Projected from a reference pathway through KEGG orthologs, so not all of it need apply to this organism.
Class: Pathway map

[Pyruvate oxidation, pyruvate => acetyl-CoA (module M00307, complete in this genome)]
1. Pyruvate + Thiamin diphosphate => 2-(alpha-Hydroxyethyl)thiamine diphosphate. Reaction R00014. No gene is listed for this step.
2. 2-(alpha-Hydroxyethyl)thiamine diphosphate + Enzyme N6-(lipoyl)lysine => [Dihydrolipoyllysine-residue acetyltransferase] S-acetyldihydrolipoyllysine + Thiamin diphosphate. Reaction R03270. No gene is listed for this step.
3. [Dihydrolipoyllysine-residue acetyltransferase] S-acetyldihydrolipoyllysine => Acetyl-CoA + Enzyme N6-(dihydrolipoyl)lysine. Reaction R02569. No gene is listed for this step.
Alternative to steps 1-3: Pyruvate => Acetyl-CoA. Pyruvate + CoA + NAD+ <=> Acetyl-CoA + CO2 + NADH + H+ (R00209, EC 1.2.1.104). Catalysed by dihydrolipoyl dehydrogenase: pdhD (PGTDC60_1921). Alternatively: 2 Reduced ferredoxin + Acetyl-CoA + CO2 + 2 H+ <=> 2 Oxidized ferredoxin + Pyruvate + CoA (R01196, EC 1.2.7.1, 1.2.7.11). Catalysed by 2-oxoglutarate/2-oxoacid ferredoxin oxidoreductase subunit alpha: PGTDC60_0079, PGTDC60_1549; 2-oxoglutarate/2-oxoacid ferredoxin oxidoreductase subunit beta: PGTDC60_0081, PGTDC60_1550; pyruvate-ferredoxin/flavodoxin oxidoreductase: PGTDC60_1673. Alternatively: Pyruvate + CoA + Oxidized flavodoxin <=> Acetyl-CoA + CO2 + Reduced flavodoxin (R10866, EC 1.2.8.1). Catalysed by pyruvate-ferredoxin/flavodoxin oxidoreductase: PGTDC60_1673.
4. Enzyme N6-(dihydrolipoyl)lysine => Enzyme N6-(lipoyl)lysine. Enzyme N6-(dihydrolipoyl)lysine + NAD+ <=> Enzyme N6-(lipoyl)lysine + NADH + H+ (R07618, EC 1.8.1.4). Catalysed by dihydrolipoyl dehydrogenase: pdhD.

[Further reactions]
3-Methyl-2-oxobutanoic acid <=> L-Valine. L-Valine + 2-Oxoglutarate <=> 3-Methyl-2-oxobutanoic acid + L-Glutamate (R01214, EC 2.6.1.42). Catalysed by branched-chain amino acid aminotransferase: ilvE (PGTDC60_2190).
(S)-3-Methyl-2-oxopentanoic acid <=> L-Isoleucine. L-Isoleucine + 2-Oxoglutarate <=> (S)-3-Methyl-2-oxopentanoic acid + L-Glutamate (R02199, EC 2.6.1.42). Catalysed by branched-chain amino acid aminotransferase: ilvE.
L-Aspartate => 4-Phospho-L-aspartate. ATP + L-Aspartate <=> ADP + 4-Phospho-L-aspartate (R00480, EC 2.7.2.4). Catalysed by aspartate kinase: lysC (PGTDC60_0050).
4-Phospho-L-aspartate => L-Aspartate 4-semialdehyde. L-Aspartate 4-semialdehyde + Orthophosphate + NADP+ <=> 4-Phospho-L-aspartate + NADPH + H+ (R02291, EC 1.2.1.11). Catalysed by aspartate-semialdehyde dehydrogenase: asd (PGTDC60_1695).
2-Oxoglutarate => Succinyl-CoA. 2 Reduced ferredoxin + Succinyl-CoA + CO2 + 2 H+ <=> 2 Oxidized ferredoxin + 2-Oxoglutarate + CoA (R01197, EC 1.2.7.11, 1.2.7.3). Catalysed by 2-oxoglutarate/2-oxoacid ferredoxin oxidoreductase subunit alpha: PGTDC60_0079, PGTDC60_1549; 2-oxoglutarate/2-oxoacid ferredoxin oxidoreductase subunit beta: PGTDC60_0081, PGTDC60_1550; 2-oxoglutarate ferredoxin oxidoreductase subunit delta: PGTDC60_0078; 2-oxoglutarate ferredoxin oxidoreductase subunit gamma: PGTDC60_0082.
2-Oxoglutarate => Succinyl-CoA. 2-Oxoglutarate + CoA + NAD+ <=> Succinyl-CoA + CO2 + NADH + H+ (R08549, EC 1.2.1.105). Catalysed by dihydrolipoyl dehydrogenase: pdhD.
2-Oxoadipate => Glutaryl-CoA. 2-Oxoadipate + CoA + NAD+ <=> Glutaryl-CoA + CO2 + NADH + H+ (R01933, EC 1.2.1.-). Catalysed by dihydrolipoyl dehydrogenase: pdhD.
3-Methyl-2-oxobutanoic acid => 2-Methylpropanoyl-CoA. 3-Methyl-2-oxobutanoic acid + CoA + NAD+ <=> 2-Methylpropanoyl-CoA + CO2 + NADH + H+ (R01210, EC 1.2.1.25). Catalysed by dihydrolipoyl dehydrogenase: pdhD.
2-Oxobutanoate <=> (S)-2-Aminobutanoate. (S)-2-Aminobutanoate + 2-Oxoglutarate <=> 2-Oxobutanoate + L-Glutamate (R10991, EC 2.6.1.42). Catalysed by branched-chain amino acid aminotransferase: ilvE.
(S)-3-Methyl-2-oxopentanoic acid => (S)-2-Methylbutanoyl-CoA. (S)-3-Methyl-2-oxopentanoic acid + CoA + NAD+ <=> (S)-2-Methylbutanoyl-CoA + CO2 + NADH + H+ (R03171, EC 1.2.1.25). Catalysed by dihydrolipoyl dehydrogenase: pdhD.
4-Methyl-2-oxopentanoate <=> L-Leucine. L-Leucine + 2-Oxoglutarate <=> 4-Methyl-2-oxopentanoate + L-Glutamate (R01090, EC 2.6.1.42). Catalysed by branched-chain amino acid aminotransferase: ilvE.
4-Methyl-2-oxopentanoate => 3-Methylbutanoyl-CoA. 4-Methyl-2-oxopentanoate + CoA + NAD+ <=> 3-Methylbutanoyl-CoA + CO2 + NADH + H+ (R01651, EC 1.2.1.25). Catalysed by dihydrolipoyl dehydrogenase: pdhD.
Links 2-Oxo-5-methylthiopentanoic acid and Homomethionine. 2-Oxo-5-methylthiopentanoic acid + L-Amino acid <=> Homomethionine + 2-Oxo acid (R08622, EC 2.6.1.-). Catalysed by branched-chain amino acid aminotransferase: ilvE.
Links 2-Oxo-6-methylthiohexanoic acid and Dihomomethionine. 2-Oxo-6-methylthiohexanoic acid + L-Amino acid <=> Dihomomethionine + 2-Oxo acid (R08626, EC 2.6.1.-). Catalysed by branched-chain amino acid aminotransferase: ilvE.

[Modules complete in this genome]
Pyruvate oxidation, pyruvate => acetyl-CoA (M00307)
